Pentose and glucuronate interconversions in Listeria monocytogenes serotype 1/2a (strain 08-5578)
Subsystem of Path2Models BMID000000140320, a genome-scale metabolic model of Listeria monocytogenes serotype 1/2a (strain 08-5578). It holds 6 reactions and 11 genes.
The model assigns no subsystems; reactions are grouped by the KEGG pathway of their KEGG reaction, so a group may be only a fragment of its pathway. Arrows are two-way because the pipeline did not curate directions.

reaction | equation | compartment | EC | gene rule | PMID
D-Ribulose-5-phosphate 3-epimerase | D-xylulose 5-phosphate(2-) <=> D-ribulose 5-phosphate(2-) | intracellular | 5.1.3.1 | LM5578_0199 or LM5578_0201 or LM5578_0522 or LM5578_0528 or LM5578_0815 or LM5578_2020 or MetaCyc_GJ8G_2050_MONOMER | -
D-Ribitol-5-phosphate:NAD+ 2-oxidoreductase | H(+) + NADH(2-) + D-ribulose 5-phosphate(2-) <=> D-ribitol 5-phosphate(2-) + NAD(+) | intracellular | 1.1.1.137 | LM5578_1170 | -
D-Ribitol-5-phosphate:NADP+ 2-oxidoreductase | H(+) + D-ribulose 5-phosphate(2-) + NADPH <=> D-ribitol 5-phosphate(2-) + NADP(+) | intracellular | 1.1.1.137 | LM5578_1170 | -
UTP:alpha-D-glucose-1-phosphate uridylyltransferase | H(+) + diphosphate(3-) + UDP-D-glucose(2-) <=> H(+) + UTP (3-) + alpha-D-glucose 1-phosphate(2-) | intracellular | 2.7.7.9 | LM5578_1161 | -
ATP:L-xylulose 1-phosphotransferase | ATP + L-Xylulose <=> ADP + L-Xylulose 1-phosphate | intracellular | 2.7.1.5 | LM5578_0009 | -
L-xylulose 1-phosphate glycolaldehyde-lyase (glycerone-phosphate-forming) | H(+) + glycolaldehyde + glycerone phosphate <=> L-Xylulose 1-phosphate | intracellular | 4.1.2.19 | LM5578_0011 | -